Fatty acid biosynthesis in Enterococcus faecalis
Subsystem of 657310.3 (emmamglass/PATHGENN), a genome-scale metabolic model of Enterococcus faecalis. It holds 42 reactions and 20 genes.
The model file names no subsystems; reactions are grouped by the subsystem or pathway that their identifiers have in BiGG, VMH, KEGG or MetaCyc, so a group may be only a fragment of its pathway.
Gene identifiers with a prefix, such as pof:GS400_12555, appear to be sequence matches in KEGG and can belong to other species.

reaction | equation | compartment | EC | gene rule | PMID
rxn31257_c: (3R)-3-Hydroxypalmitoyl-[acyl-carrier-protein]:NADP+ oxidoreductase | R-3-hydroxypalmitoyl-acyl-carrierprotein- + NADP + 2 H+ <-> NADPH + 3-oxohexadecanoyl-acp | cytosol | 1.1.1.100, 2.3.1.85, 2.3.1.86 | pof:GS400_12555 or byi:BYI23_B004890 or efl:EF62_2146 or ene:ENT_11880 or efa:EF1667 or ene:ENT_19940 | -
rxn31276_c: 3-oxoacyl-[acyl-carrier-protein] synthase | Myristoyl-ACP + Malonyl-acyl-carrierprotein- <-> 3-oxohexadecanoyl-acp + CO2 + ACP | cytosol | 2.3.1.179, 2.3.1.180, 2.3.1.41 | ene:ENT_19930 or efa:EF0283 | -
rxn38482_c: 3-oxo-hexanoyl-[acyl-carrier protein] synthase | Butyryl-ACP + Malonyl-acyl-carrierprotein- <-> 3-Oxohexanoyl-[acp] + ACP + CO2 | cytosol | 2.3.1.179, 2.3.1.180, 2.3.1.41 | ene:ENT_19930 or efa:EF0283 | -
rxn38484_c: 3-Hydroxyhexanoyl-[Acyl-Carrier Protein] Reductase | D-3-Hydroxyhexanoyl-[acp] + NADP <-> NADPH + 3-Oxohexanoyl-[acp] | cytosol | 1.1.1.100, 2.3.1.85, 2.3.1.86 | pof:GS400_12555 or byi:BYI23_B004890 or efl:EF62_2146 or ene:ENT_11880 or efa:EF1667 or ene:ENT_19940 | -
rxn38486_c: 3-oxo-decanoyl-[acyl-carrier protein] synthase | Octanoyl-ACP + Malonyl-acyl-carrierprotein- <-> 3-oxodecanoyl-acp + CO2 + ACP | cytosol | 2.3.1.179, 2.3.1.180, 2.3.1.41 | ene:ENT_19930 or efa:EF0283 | -
rxn31255_c: (3R)-3-Hydroxydecanoyl-[acyl-carrier-protein]:NADP+ oxidoreductase | (R)-3-Hydroxydecanoyl-[acyl-carrier protein] + NADP <-> NADPH + H+ + 3-oxodecanoyl-acp | cytosol | 1.1.1.100, 2.3.1.85, 2.3.1.86 | pof:GS400_12555 or byi:BYI23_B004890 or efl:EF62_2146 or ene:ENT_11880 or efa:EF1667 or ene:ENT_19940 | -
rxn38490_c: Beta-Ketoacyl-Acp Synthetase | Dodecanoyl-ACP + Malonyl-acyl-carrierprotein- <-> 3-oxotetradecanoyl-acp + CO2 + ACP | cytosol | 2.3.1.179, 2.3.1.180, 2.3.1.41 | ene:ENT_19930 or efa:EF0283 | -
rxn38492_c: 3-Oxo-Meristoyl-[Acyl-Carrier Protein] Reductase | HMA + NADP <-> NADPH + 3-oxotetradecanoyl-acp | cytosol | 1.1.1.100, 2.3.1.85, 2.3.1.86 | pof:GS400_12555 or byi:BYI23_B004890 or efl:EF62_2146 or ene:ENT_11880 or efa:EF1667 or ene:ENT_19940 | -
rxn38485_c: 3-oxo-octanoyl-[acyl-carrier protein] synthase | Hexanoyl-ACP + H+ + Malonyl-acyl-carrierprotein- <-> 3-oxooctanoyl-acp + CO2 + ACP | cytosol | 2.3.1.179, 2.3.1.180, 2.3.1.41 | ene:ENT_19930 or efa:EF0283 | -
rxn31256_c: (3R)-3-Hydroxyoctanoyl-[acyl-carrier-protein]:NADP+ oxidoreductase | (R)-3-Hydroxyoctanoyl-[acyl-carrier protein] + NADP <-> NADPH + H+ + 3-oxooctanoyl-acp | cytosol | 1.1.1.100, 2.3.1.85, 2.3.1.86 | pof:GS400_12555 or byi:BYI23_B004890 or efl:EF62_2146 or ene:ENT_11880 or efa:EF1667 or ene:ENT_19940 | -
rxn37965_c: Acetoacetyl-[Acyl-Carrier Protein] Synthase | Acetyl-ACP + Malonyl-acyl-carrierprotein- <-> Acetoacetyl-ACP + CO2 + ACP | cytosol | 2.3.1.179, 2.3.1.180, 2.3.1.41 | ene:ENT_19930 or efa:EF0283 | -
rxn31254_c: (3R)-3-Hydroxybutanoyl-[acyl-carrier protein]:NADP+ oxidoreductase | (R)-3-Hydroxybutanoyl-[acyl-carrier protein] + NADP <-> NADPH + Acetoacetyl-ACP | cytosol | 1.1.1.100, 2.3.1.85, 2.3.1.86 | pof:GS400_12555 or byi:BYI23_B004890 or efl:EF62_2146 or ene:ENT_11880 or efa:EF1667 or ene:ENT_19940 | -
rxn38487_c: 3-oxo-dodecanoyl-[acyl-carrier protein] synthase | Decanoyl-ACP + Malonyl-acyl-carrierprotein- <-> 3-oxododecanoyl-acp + CO2 + ACP | cytosol | 2.3.1.179, 2.3.1.180, 2.3.1.41 | ene:ENT_19930 or efa:EF0283 | -
rxn38489_c: 3-Oxo-Dodecanoyl-[Acyl-Carrier Protein] Reductase | D-3-Hydroxydodecanoyl-[acp] + NADP <-> NADPH + 3-oxododecanoyl-acp | cytosol | 1.1.1.100, 2.3.1.85, 2.3.1.86 | pof:GS400_12555 or byi:BYI23_B004890 or efl:EF62_2146 or ene:ENT_11880 or efa:EF1667 or ene:ENT_19940 | -
rxn30096_c: 3-Oxoacyl-[Acyl-Carrier-Protein] Synthase Homolog | hexadecanoyl-acp + H+ + Malonyl-acyl-carrierprotein- <-> 3-Oxostearoyl-[acp] + CO2 + ACP | cytosol | 2.3.1.-, 2.3.1.179, 2.3.1.41 | ene:ENT_19930 or efa:EF0283 | -
rxn30156_c: FabD | H+ + Malonyl-CoA + ACP <-> CoA + Malonyl-acyl-carrierprotein- | cytosol | 2.3.1.39, 2.3.1.85, 2.3.1.86 | ene:ENT_19950 | -
rxn34727_c: Fatty-Acyl-Acp Hydrolase (N-C8:0) | H2O + Octanoyl-ACP <-> octanoate + H+ + ACP | cytosol | 3.1.2.-, 3.1.2.14 | efs:EFS1_0250 | -
rxn34719_c: Fatty-Acyl-Acp Hydrolase (N-C10:0) | H2O + Decanoyl-ACP <-> Decanoate + H+ + ACP | cytosol | 3.1.2.-, 3.1.2.14 | efs:EFS1_0250 | -
rxn37968_c: 3.1.2.21-RXN | H2O + Dodecanoyl-ACP <-> ddca + H+ + ACP | cytosol | 3.1.2.14, 3.1.2.21 | efs:EFS1_0250 | -
rxn37337_c: Acyl-Coenzyme A Ligase | Palmitate + ATP + CoA -> AMP + Palmitoyl-CoA + PPi + H+ | cytosol | 6.2.1.3 | bgm:CAL15_20670 | -
rxn38011_c: ACCOACr | ATP + Acetyl-CoA + H2CO3 -> Malonyl-CoA + ADP + Phosphate + H+ | cytosol | 6.4.1.2 | efa:EF2879 or efl:EF62_2974 or ene:ENT_19880 or ene:ENT_19890 | -
rxn31323_c: Fatty-Acid Synthase | (R)-3-Hydroxyoctanoyl-[acyl-carrier protein] <-> (2E)-Octenoyl-[acp] + H2O | cytosol | 2.3.1.85, 2.3.1.86, 4.2.1.58 | ene:ENT_26470 or efa:EF2878 | -
rxn25746_c: Trans Oct-2-Enoyl-[Acp] Reductase | NAD + Octanoyl-ACP <-> NADH + H+ + (2E)-Octenoyl-[acp] | cytosol | 1.3.1.9, 2.3.1.86 | ene:ENT_19960 or efi:OG1RF_10225 or efs:EFS1_2292 | -
rxn34718_c: Enoyl-[Acyl-Carrier-Protein] Reductase (Nadph) (N-C8:0) | NADPH + H+ + (2E)-Octenoyl-[acp] <-> NADP + Octanoyl-ACP | cytosol | 1.3.1.10, 1.3.1.39, 2.3.1.85 | efi:OG1RF_10225 | -
rxn31322_c: Fatty-Acid Synthase | D-3-Hydroxyhexanoyl-[acp] <-> (2E)-Hexenoyl-[acp] + H2O | cytosol | 2.3.1.85, 2.3.1.86, 4.2.1.58 | ene:ENT_26470 or efa:EF2878 | -
rxn25745_c: Trans Hex-2-Enoyl-[Acp]-Reductase | NAD + Hexanoyl-ACP <-> NADH + H+ + (2E)-Hexenoyl-[acp] | cytosol | 1.3.1.9, 2.3.1.86 | ene:ENT_19960 or efi:OG1RF_10225 or efs:EFS1_2292 | -
rxn34717_c: Enoyl-[Acyl-Carrier-Protein] Reductase (Nadph) (N-C6:0) | NADPH + H+ + (2E)-Hexenoyl-[acp] <-> NADP + Hexanoyl-ACP | cytosol | 1.3.1.10, 1.3.1.39, 2.3.1.85 | efi:OG1RF_10225 | -
rxn31324_c: Fatty-Acid Synthase | (R)-3-Hydroxydecanoyl-[acyl-carrier protein] <-> (2E)-Decenoyl-[acp] + H2O + H+ | cytosol | 2.3.1.85, 2.3.1.86, 4.2.1.58 | ene:ENT_26470 or efa:EF2878 | -
rxn31272_c: 2enoyl-acp reductase (c10:0) | NAD + Decanoyl-ACP <-> NADH + 2 H+ + (2E)-Decenoyl-[acp] | cytosol | 1.3.1.9, 2.3.1.86 | ene:ENT_19960 or efi:OG1RF_10225 or efs:EFS1_2292 | -
rxn34709_c: Enoyl-[Acyl-Carrier-Protein] Reductase (Nadph) (N-C10:0) | NADPH + 2 H+ + (2E)-Decenoyl-[acp] <-> NADP + Decanoyl-ACP | cytosol | 1.3.1.10, 2.3.1.85 | efi:OG1RF_10225 | -
rxn31321_c: Crotonoyl-[Acyl-Carrier-Protein] Hydratase | (R)-3-Hydroxybutanoyl-[acyl-carrier protein] <-> But-2-enoyl-[acyl-carrier protein] + H2O | cytosol | 4.2.1.58 | ene:ENT_26470 or efa:EF2878 | -
rxn31253_c: 2enoyl-acp reductase (c4:0) | NAD + Butyryl-ACP <-> NADH + 2 H+ + But-2-enoyl-[acyl-carrier protein] | cytosol | 1.3.1.9, 2.3.1.86 | ene:ENT_19960 or efi:OG1RF_10225 or efs:EFS1_2292 | -
rxn34716_c: Enoyl-[Acyl-Carrier-Protein] Reductase (Nadph) (N-C4:0) | NADPH + 2 H+ + But-2-enoyl-[acyl-carrier protein] <-> NADP + Butyryl-ACP | cytosol | 1.3.1.10 | efi:OG1RF_10225 | -
rxn31325_c: Fatty-Acid Synthase | D-3-Hydroxydodecanoyl-[acp] <-> (2E)-Dodecenoyl-[acp] + H2O | cytosol | 2.3.1.85, 2.3.1.86, 4.2.1.58 | ene:ENT_26470 or efa:EF2878 | -
rxn25749_c: Trans Dodec-2-Enoyl-[Acp] Reductase | NAD + Dodecanoyl-ACP <-> NADH + 2 H+ + (2E)-Dodecenoyl-[acp] | cytosol | 1.3.1.9, 2.3.1.86 | ene:ENT_19960 or efi:OG1RF_10225 or efs:EFS1_2292 | -
rxn34710_c: Enoyl-[Acyl-Carrier-Protein] Reductase (Nadph) (N-C12:0) | NADPH + 2 H+ + (2E)-Dodecenoyl-[acp] <-> NADP + Dodecanoyl-ACP | cytosol | 1.3.1.10, 1.3.1.39, 2.3.1.85 | efi:OG1RF_10225 | -
rxn31326_c: Fatty-Acid Synthase | HMA <-> (2E)-Tetradecenoyl-[acp] + H2O | cytosol | 2.3.1.85, 2.3.1.86, 4.2.1.59 | ene:ENT_26470 or efa:EF2878 | -
rxn31275_c: C-acyltransferase(decarboxylating, oxoacyl- and enoyl-reducing) | NAD + Myristoyl-ACP <-> NADH + 2 H+ + (2E)-Tetradecenoyl-[acp] | cytosol | 1.3.1.9, 2.3.1.86 | ene:ENT_19960 or efi:OG1RF_10225 or efs:EFS1_2292 | -
rxn30116_c: C-acyltransferase(decarboxylating, oxoacyl- and enoyl-reducing and | NADP + Myristoyl-ACP <-> NADPH + 2 H+ + (2E)-Tetradecenoyl-[acp] | cytosol | 1.3.1.10, 2.3.1.85 | efi:OG1RF_10225 | -
rxn31327_c: Fatty-Acid Synthase | 2 H+ + R-3-hydroxypalmitoyl-acyl-carrierprotein- <-> (2E)-Hexadecenoyl-[acp] + H2O | cytosol | 2.3.1.85, 2.3.1.86, 4.2.1.61 | ene:ENT_26470 or efa:EF2878 | -
rxn31277_c: 2enoyl-acp reductase (c16:0) | NAD + hexadecanoyl-acp <-> NADH + H+ + (2E)-Hexadecenoyl-[acp] | cytosol | 1.3.1.9, 2.3.1.86 | ene:ENT_19960 or efi:OG1RF_10225 or efs:EFS1_2292 | -
rxn31887_c: Hexadecanoyl-[Acyl-Carrier Protein:Malonyl-Coa | NADPH + H+ + (2E)-Hexadecenoyl-[acp] <-> NADP + hexadecanoyl-acp | cytosol | 1.3.1.10, 2.3.1.85 | efi:OG1RF_10225 | -